AGORA2 Streptococcus agalactiae GB00922: Cholesterol metabolism
Organism: Streptococcus agalactiae GB00922
4 reactions and 3 genes.

- Dimethylallyl diphosphate + Isopentenyl diphosphate → Geranyl diphosphate + Diphosphate in the cytosol. Dimethylallyltranstransferase (EC 2.5.1.1), encoded by SAG0359_RS118000 and unknown genes.
- Geranyl diphosphate + Isopentenyl diphosphate → Farnesyl diphosphate + Diphosphate in the cytosol. Geranyltranstransferase (EC 2.5.1.10), encoded by (SAG0359_RS118000 and unknown genes or SAG0359_RS118000.
- Farnesyl diphosphate + Isopentenyl diphosphate → 2-trans,6-trans,10-trans-geranylgeranyl diphosphate(3-) + Diphosphate in the cytosol. Farnesyltranstransferase (EC 2.5.1.29), encoded by SAG0359_RS111285.
- Farnesyl diphosphate + Isopentenyl diphosphate → Diphosphate + trans,trans,cis-Geranylgeranyl diphosphate in the cytosol. Farnesyltranstransferase (Trans, Trans, Cis-Geranylgeranyl Diphosphate-Generating) (EC 2.5.1.-), encoded by SAG0359_RS111895.

Genes: SAG0359_RS118000, SAG0359_RS111285, SAG0359_RS111895